One subsystem of SRR9206313.asm1 (Gibbons-Lab/2021_microbiome_course_data), a genome-scale metabolic model of an organism or community that the file does not name: 125 reactions and 107 genes.
The model file names no subsystems; reactions are grouped by the subsystem or pathway that their identifiers have in BiGG, VMH, KEGG or MetaCyc, so a group may be only a fragment of its pathway.

1. 4-amino-4-deoxychorismate synthase, EC 2.6.1.85
   Chorismate + L-Glutamine -> 4-amino-4-deoxychorismate + L-Glutamate  (cytosol)
   Genes: k141_23_46 or k141_23_47 or k141_96_10 or (k141_114_20 and k141_23_46) or (k141_23_46 and k141_23_47) or (k141_23_46 and k141_96_10)

2. 4-aminobenzoate synthase, EC 4.1.3.38
   4-amino-4-deoxychorismate -> 4-Aminobenzoate + H+ + Pyruvate  (cytosol)
   Genes: k141_106_6 or k141_114_20 or k141_23_46 or k141_96_10

3. Dihydropteroate synthase, EC 2.5.1.15
   4-Aminobenzoate + 6-hydroxymethyl-dihydropterin pyrophosphate -> Dihydropteroate + Diphosphate  (cytosol)
   Genes: k141_94_55

4. Dihydrofolate synthase, EC 6.3.2.12, 6.3.2.17
   ATP + Dihydropteroate + L-Glutamate -> ADP + 7,8-Dihydrofolate + H+ + Phosphate  (cytosol)
   Genes: k141_81_29

5. Dihydrofolate reductase, EC 1.5.1.3
   7,8-Dihydrofolate + H+ + NADPH <-> NADP+ + 5,6,7,8-Tetrahydrofolate  (cytosol)
   Genes: k141_135_20 or k141_135_21 or k141_33_24

6. 1-deoxy-D-xylulose 5-phosphate synthase, EC 2.2.1.7
   Glyceraldehyde 3-phosphate + H+ + Pyruvate -> CO2 + 1-deoxy-D-xylulose 5-phosphate  (cytosol)
   Genes: k141_138_45 or k141_47_107

7. 1-deoxy-D-xylulose reductoisomerase, EC 1.1.1.267
   1-deoxy-D-xylulose 5-phosphate + H+ + NADPH -> 2-C-methyl-D-erythritol 4-phosphate + NADP+  (cytosol)
   Genes: k141_52_43

8. 2-C-methyl-D-erythritol 4-phosphate cytidylyltransferase, EC 2.7.7.60
   2-C-methyl-D-erythritol 4-phosphate + CTP + H+ -> 4-(cytidine 5'-diphospho)-2-C-methyl-D-erythritol + Diphosphate  (cytosol)
   Genes: k141_12_4 or k141_46_52 or k141_46_89

9. 4-(cytidine 5'-diphospho)-2-C-methyl-D-erythritol kinase, EC 2.7.1.148
   4-(cytidine 5'-diphospho)-2-C-methyl-D-erythritol + ATP -> 2-phospho-4-(cytidine 5'-diphospho)-2-C-methyl-D-erythritol + ADP + H+  (cytosol)
   Genes: k141_105_65

10. 2-C-methyl-D-erythritol 2,4-cyclodiphosphate synthase, EC 4.6.1.12
   2-phospho-4-(cytidine 5'-diphospho)-2-C-methyl-D-erythritol -> 2-C-methyl-D-erythritol 2,4-cyclodiphosphate + CMP  (cytosol)
   Genes: k141_46_52

11. 2C-methyl-D-erythritol 2,4 cyclodiphosphate dehydratase
   2-C-methyl-D-erythritol 2,4-cyclodiphosphate + NADH -> 1-hydroxy-2-methyl-2-(E)-butenyl 4-diphosphate + H2O + NAD+  (cytosol)
   Genes: k141_112_2

12. 1-hydroxy-2-methyl-2-(E)-butenyl 4-diphosphate reductase (dmpp), EC 1.17.1.2
   1-hydroxy-2-methyl-2-(E)-butenyl 4-diphosphate + H+ + NADH -> Dimethylallyl diphosphate + H2O + NAD+  (cytosol)
   Genes: k141_135_34 or k141_83_106

13. Dimethylallyltranstransferase, EC 2.5.1.1
   Dimethylallyl diphosphate + Isopentenyl diphosphate -> Geranyl diphosphate + Diphosphate  (cytosol)
   Genes: k141_135_31 or k141_85_6

14. Geranyltranstransferase, EC 2.5.1.10
   Geranyl diphosphate + Isopentenyl diphosphate -> Farnesyl diphosphate + Diphosphate  (cytosol)
   Genes: k141_130_26 or k141_135_31 or k141_85_6

15. Octaprenyl pyrophosphate synthase, EC 2.5.1.90
   Farnesyl diphosphate + 5 Isopentenyl diphosphate -> All-trans-Octaprenyl diphosphate + 5 Diphosphate  (cytosol)
   Genes: k141_85_6

16. 1,4-dihydroxy-2-naphthoate octaprenyltransferase, EC 2.5.1.74
   1,4-Dihydroxy-2-naphthoate + H+ + All-trans-Octaprenyl diphosphate -> 2-Demethylmenaquinol 8 + CO2 + Diphosphate  (cytosol)
   Genes: k141_52_179

17. S-adenosylmethione:2-demthylmenaquinole methyltransferase (menaquinone 8), EC 2.1.1.163
   2-Demethylmenaquinol 8 + S-Adenosyl-L-methionine -> S-Adenosyl-L-homocysteine + H+ + Menaquinol 8  (cytosol)
   Genes: k141_126_122

18. Undecaprenyl diphosphate synthase, EC 2.5.1.31
   Farnesyl diphosphate + 8 Isopentenyl diphosphate + H+ -> 8 Diphosphate + Undecaprenyl diphosphate  (cytosol)
   Genes: k141_130_26 or (k141_130_26 and k141_85_6)

19. 1-hydroxy-2-methyl-2-(E)-butenyl 4-diphosphate reductase (ipdp), EC 1.17.1.2
   1-hydroxy-2-methyl-2-(E)-butenyl 4-diphosphate + H+ + NADH -> H2O + Isopentenyl diphosphate + NAD+  (cytosol)
   Genes: k141_83_106

20. Pyridoxine 5'-phosphate synthase
   1-deoxy-D-xylulose 5-phosphate + NAD+ + O-Phospho-4-hydroxy-L-threonine -> CO2 + 2 H2O + H+ + NADH + Pyridoxine 5'-phosphate + Phosphate  (cytosol)
   Genes: k141_83_78 or (k141_46_84 and k141_83_78)

21. Pyridoxine 5'-phosphate oxidase, EC 1.4.3.5
   O2 + Pyridoxine 5'-phosphate -> Hydrogen peroxide + Pyridoxal 5'-phosphate  (cytosol)
   Genes: k141_117_66

22. D-alanine transaminase
   D-Alanine + Pyridoxal 5'-phosphate -> Pyridoxamine 5'-phosphate + Pyruvate  (cytosol)
   Genes: k141_119_70

23. Hypothetical enyme, EC 3.1.3.74
   H2O + Pyridoxamine 5'-phosphate -> Phosphate + Pyridoxamine  (cytosol)

24. Pyridoxamine kinase, EC 2.7.1.35
   ATP + Pyridoxamine -> ADP + H+ + Pyridoxamine 5'-phosphate  (cytosol)
   Genes: k141_33_106

25. Pyridoxamine 5'-phosphate oxidase, EC 1.4.3.5
   H2O + O2 + Pyridoxamine 5'-phosphate -> Hydrogen peroxide + Ammonium + Pyridoxal 5'-phosphate  (cytosol)
   Genes: k141_117_66

26. Alanine transaminase
   L-Alanine + Pyridoxal 5'-phosphate -> Pyridoxamine 5'-phosphate + Pyruvate  (cytosol)
   Genes: k141_119_70

27. Pyridoxal 5-phosphate phosphatase, EC 3.1.3.74
   H2O + Pyridoxal 5'-phosphate -> Phosphate + Pyridoxal  (cytosol)
   Genes: k141_114_19

28. Pyridoxine 5-phosphate phosphatase, EC 3.1.3.74
   H2O + Pyridoxine 5'-phosphate -> Phosphate + Pyridoxine  (cytosol)
   Genes: k141_114_19

29. Pyridoxine kinase, EC 2.7.1.35
   ATP + Pyridoxine -> ADP + H+ + Pyridoxine 5'-phosphate  (cytosol)
   Genes: k141_33_106

30. Thiazole phosphate synthesis
   ATP + L-Cysteine + 1-deoxy-D-xylulose 5-phosphate + L-Tyrosine -> 4-Hydroxy-benzyl alcohol + 4-Methyl-5-(2-phosphoethyl)-thiazole + L-Alanine + AMP + CO2 + H2O + H+ + Diphosphate  (cytosol)
   Genes: k141_119_159 or k141_119_162 or k141_11_5 or k141_27_26 or (k141_119_159 and k141_11_5) or (k141_119_162 and k141_11_5) or (k141_119_159 and k141_119_161 and k141_119_162) or (k141_119_157 and k141_119_159 and k141_119_161 and k141_119_162)

31. Thiamine-phosphate diphosphorylase, EC 2.5.1.3
   2-Methyl-4-amino-5-hydroxymethylpyrimidine diphosphate + 4-Methyl-5-(2-phosphoethyl)-thiazole + H+ -> Diphosphate + Thiamin monophosphate  (cytosol)
   Genes: k141_119_158 or k141_96_32

32. Thiamine-phosphate kinase, EC 2.7.4.16
   ATP + Thiamin monophosphate -> ADP + Thiamine diphosphate  (cytosol)
   Genes: k141_88_9

33. 2-oxoglutarate decarboxylase, EC 4.1.1.71
   2-Oxoglutarate + H+ + Thiamine diphosphate -> CO2 + Succinate semialdehyde-thiamin diphosphate anion  (cytosol)
   Genes: k141_114_21

34. 2-succinyl-6-hydroxy-2,4-cyclohexadiene 1-carboxylate synthase
   Isochorismate + Succinate semialdehyde-thiamin diphosphate anion -> 2-Succinyl-6-hydroxy-2,4-cyclohexadiene-1-carboxylate + Pyruvate + Thiamine diphosphate  (cytosol)
   Genes: k141_114_21

35. O-succinylbenzoate-CoA synthase, EC 4.2.1.113
   2-Succinyl-6-hydroxy-2,4-cyclohexadiene-1-carboxylate -> H2O + O-Succinylbenzoate  (cytosol)

36. O-succinylbenzoate-CoA ligase, EC 6.2.1.26
   ATP + CoA + O-Succinylbenzoate -> AMP + Diphosphate + O-Succinylbenzoyl-CoA  (cytosol)
   Genes: k141_104_23

37. 1,4-dihydroxy-2-napthoyl-CoA synthase
   H+ + O-Succinylbenzoyl-CoA -> 1,4-dihydroxy-2-napthoyl-CoA + H2O  (cytosol)
   Genes: k141_114_22

38. 1,4-dihydroxy-2-napthoyl-CoA thioesterase
   1,4-dihydroxy-2-napthoyl-CoA + H2O -> CoA + 1,4-Dihydroxy-2-naphthoate + H+  (cytosol)
   Genes: k141_114_19

39. Naphthoate synthase, EC 4.1.3.36
   O-Succinylbenzoyl-CoA -> CoA + 1,4-Dihydroxy-2-naphthoate  (cytosol)
   Genes: k141_114_22

40. Thiamin pyrophosphatase, EC 3.6.1.-, 3.6.1.15
   H2O + Thiamine diphosphate -> H+ + Phosphate + Thiamin monophosphate  (cytosol)
   Genes: k141_91_39

41. 8-amino-7-oxononanoate synthase, EC 2.3.1.47
   L-Alanine + H+ + Pimeloyl-CoA <-> 8-Amino-7-oxononanoate + CO2 + CoA  (cytosol)
   Genes: k141_47_140 or k141_47_67 or k141_96_326

42. Adenosylmethionine-8-amino-7-oxononanoate transaminase, EC 2.6.1.62
   8-Amino-7-oxononanoate + S-Adenosyl-L-methionine <-> S-Adenosyl-4-methylthio-2-oxobutanoate + 7,8-Diaminononanoate  (cytosol)
   Genes: k141_47_68

43. Dethiobiotin synthase, EC 6.3.3.3
   ATP + CO2 + 7,8-Diaminononanoate -> ADP + Dethiobiotin + 3 H+ + Phosphate  (cytosol)
   Genes: k141_47_64

44. Biotin synthase (ala-L producing)
   L-Cysteine + Dethiobiotin <-> L-Alanine + Biotin + 2 H+  (cytosol)
   Genes: k141_47_68

45. Biotin synthase, EC 2.8.1.6
   Dethiobiotin + 2 Sulfur <-> Biotin + Hydrogen sulfide  (cytosol)
   Genes: k141_27_27 or k141_47_68

46. Biotin synthase, EC 2.8.1.6
   S-Adenosyl-L-methionine + Dethiobiotin + Sulfur -> Biotin + 5'-Deoxyadenosine + H+ + L-Methionine  (cytosol)
   Genes: k141_47_68

47. 5'-deoxyadenosine nuclosidase
   5'-Deoxyadenosine + H2O -> 5'-deoxyribose + Adenine  (cytosol)

48. DTBTST
   2 S-Adenosyl-L-methionine + Dethiobiotin + Sulfur -> Biotin + 2 5'-Deoxyadenosine + 2 L-Methionine  (cytosol)
   Genes: k141_47_68

49. Glutamyl-tRNA synthetase, EC 6.1.1.17, 6.1.1.24
   ATP + L-Glutamate + TRNA (Glu) -> AMP + L-Glutamyl-tRNA(Glu) + Diphosphate  (cytosol)
   Genes: k141_50_15 or k141_81_19

50. Glutamyl-tRNA reductase, EC 1.2.1.70
   L-Glutamyl-tRNA(Glu) + H+ + NADPH -> L-Glutamate 1-semialdehyde + NADP+ + TRNA (Glu)  (cytosol)

51. Glutamate-1-semialdehyde aminotransferase, EC 5.4.3.8
   L-Glutamate 1-semialdehyde <-> 5-Amino-4-oxopentanoate  (cytosol)

52. Porphobilinogen synthase, EC 4.2.1.24
   2 5-Amino-4-oxopentanoate -> 2 H2O + H+ + Porphobilinogen  (cytosol)

53. O-Phospho-4-hydroxy-L-threonine:2-oxoglutarate aminotransferase, EC 2.6.1.52
   L-Glutamate + 2-Oxo-3-hydroxy-4-phosphobutanoate <-> 2-Oxoglutarate + O-Phospho-4-hydroxy-L-threonine  (cytosol)
   Genes: k141_72_123

54. 2-succinyl-5-enolpyruvyl-6-hydroxy-3-cyclohexene-1-carboxylate synthase, EC 2.2.1.9
   2-Oxoglutarate + H+ + Isochorismate -> 2-succinyl-5-enolpyruvyl-6-hydroxy-3-cyclohexene-1-carboxylate + CO2  (cytosol)
   Genes: k141_114_21

55. 2-succinyl-6-hydroxy-2,4-cyclohexadiene 1-carboxylate synthase, EC 4.2.99.20
   2-succinyl-5-enolpyruvyl-6-hydroxy-3-cyclohexene-1-carboxylate -> 2-Succinyl-6-hydroxy-2,4-cyclohexadiene-1-carboxylate + Pyruvate  (cytosol)
   Genes: k141_114_21

56. 4-Hydroxy-L-threonine synthase, EC 4.2.3.1
   H2O + O-Phospho-4-hydroxy-L-threonine -> 4-Hydroxy-L-threonine + Phosphate  (cytosol)
   Genes: k141_35_10

57. 4-Hydroxy-L-threonine kinase, EC 2.7.1
   4-Hydroxy-L-threonine + ATP -> ADP + H+ + O-Phospho-4-hydroxy-L-threonine  (cytosol)

58. 4-amino-2-methyl-5-phosphomethylpyrimidine synthetase
   5-amino-1-(5-phospho-D-ribosyl)imidazole + H2O + NAD+ -> 4-Amino-2-methyl-5-phosphomethylpyrimidine + 2 Formate + 3 H+ + NADH  (cytosol)
   Genes: k141_119_160

59. Phosphomethylpyrimidine kinase, EC 2.7.4.7
   4-Amino-2-methyl-5-phosphomethylpyrimidine + ATP -> 2-Methyl-4-amino-5-hydroxymethylpyrimidine diphosphate + ADP  (cytosol)
   Genes: k141_33_106 or k141_96_32

60. Aspartate 1-decarboxylase, EC 4.1.1.11, 4.1.1.15
   L-Aspartate + H+ -> Beta-Alanine + CO2  (cytosol)
   Genes: k141_112_55 or k141_83_141

61. Pantothenate synthase, EC 6.3.2.1
   Beta-Alanine + ATP + (R)-Pantoate -> AMP + H+ + (R)-Pantothenate + Diphosphate  (cytosol)
   Genes: k141_83_142

62. Pantothenate kinase, EC 2.7.1.33
   ATP + (R)-Pantothenate -> D-4'-Phosphopantothenate + ADP + H+  (cytosol)

63. Phosphopantothenate-cysteine ligase, EC 6.3.2.5
   D-4'-Phosphopantothenate + CTP + L-Cysteine -> N-((R)-4-Phosphopantothenoyl)-L-cysteine + CMP + H+ + Diphosphate  (cytosol)
   Genes: k141_47_149

64. Phosphopantothenoylcysteine decarboxylase, EC 4.1.1.36
   N-((R)-4-Phosphopantothenoyl)-L-cysteine + H+ -> CO2 + Pantetheine 4'-phosphate  (cytosol)
   Genes: k141_47_149

65. Pantetheine-phosphate adenylyltransferase, EC 2.7.7.3
   ATP + H+ + Pantetheine 4'-phosphate -> Dephospho-CoA + Diphosphate  (cytosol)
   Genes: k141_118_19 or k141_96_212

66. Dephospho-CoA kinase, EC 2.7.1.24
   ATP + Dephospho-CoA -> ADP + CoA + H+  (cytosol)
   Genes: k141_132_16

67. L-aspartate oxidase
   L-Aspartate + Ubiquinone-8 -> H+ + Iminoaspartate + Ubiquinol-8  (cytosol)
   Genes: k141_25_25

68. Quinolinate synthase, EC 2.5.1.72
   Dihydroxyacetone phosphate + Iminoaspartate -> 2 H2O + Phosphate + Quinolinate  (cytosol)
   Genes: k141_25_12

69. Nicotinate-nucleotide diphosphorylase (carboxylating), EC 2.4.2.19
   2 H+ + 5-Phospho-alpha-D-ribose 1-diphosphate + Quinolinate -> CO2 + Nicotinate D-ribonucleotide + Diphosphate  (cytosol)
   Genes: k141_117_50

70. L-aspartate oxidase
   L-Aspartate + Menaquinone 8 -> H+ + Iminoaspartate + Menaquinol 8  (cytosol)
   Genes: k141_25_25

71. L-aspartate oxidase, EC 1.5.99
   L-Aspartate + Fumarate -> H+ + Iminoaspartate + Succinate  (cytosol)
   Genes: k141_25_25

72. L-aspartate oxidase, EC 1.4.3.16
   L-Aspartate + O2 -> Hydrogen peroxide + H+ + Iminoaspartate  (cytosol)
   Genes: k141_25_25

73. 6-carboxyhexanoate-CoA ligase, EC 6.2.1.14
   ATP + CoA + Pimelate -> AMP + Pimeloyl-CoA + Diphosphate  (cytosol)

74. 3,4-Dihydroxy-2-butanone-4-phosphate synthase, EC 4.1.99.12
   D-Ribulose 5-phosphate -> 3,4-dihydroxy-2-butanone 4-phosphate + Formate  (cytosol)
   Genes: k141_51_10

75. Riboflavin synthase, EC 2.5.1.78, 2.5.1.9
   4-(1-D-Ribitylamino)-5-aminouracil + 3,4-dihydroxy-2-butanone 4-phosphate -> 6,7-Dimethyl-8-(1-D-ribityl)lumazine + 2 H2O + Phosphate  (cytosol)
   Genes: k141_126_84 or k141_81_10 or (k141_126_84 and k141_81_10)

76. Riboflavin synthase, EC 2.5.1.9
   2 6,7-Dimethyl-8-(1-D-ribityl)lumazine -> 4-(1-D-Ribitylamino)-5-aminouracil + Riboflavin C17H20N4O6  (cytosol)
   Genes: k141_126_84 or k141_81_10 or (k141_126_84 and k141_81_10)

77. Riboflavin kinase, EC 2.7.1.26
   ATP + Riboflavin C17H20N4O6 -> ADP + FMN C17H19N4O9P + H+  (cytosol)
   Genes: k141_112_28

78. FMN adenylyltransferase, EC 2.7.7.2
   ATP + FMN C17H19N4O9P + H+ -> FAD + Diphosphate  (cytosol)
   Genes: k141_112_28

79. FMN reductase, EC 1.5.1.-, 1.5.1.38, 1.5.1.39
   FMN C17H19N4O9P + H+ + NADPH -> Reduced FMN + NADP+  (cytosol)
   Genes: k141_23_31 or k141_47_98

80. 2,3-dihydroxybenzoylserine hydrolase
   2,3-dihydroxybenzoylserine + H2O -> 2,3-Dihydroxybenzoate + L-Serine  (cytosol)

81. 2,3-dihydro-2,3-dihydroxybenzoate dehydrogenase, EC 1.3.1.28
   2,3-Dihydro-2,3-dihydroxybenzoate + NAD+ <-> 2,3-Dihydroxybenzoate + H+ + NADH  (cytosol)
   Genes: k141_33_24

82. 1-Deoxy-D-xylulose kinase, EC 2.7.1
   ATP + 1-deoxy-D-xylulose -> ADP + 1-deoxy-D-xylulose 5-phosphate + H+  (cytosol)
   Genes: k141_83_26 or k141_96_34

83. Erythrose 4-phosphate dehydrogenase, EC 1.2.1.72
   D-Erythrose 4-phosphate + H2O + NAD+ <-> 4-Phospho-D-erythronate + 2 H+ + NADH  (cytosol)
   Genes: k141_126_74

84. Erythronate 4-phosphate (4per) dehydrogenase, EC 1.1.1.290
   4-Phospho-D-erythronate + NAD+ <-> H+ + NADH + 2-Oxo-3-hydroxy-4-phosphobutanoate  (cytosol)
   Genes: k141_117_64 or k141_11_54

85. GDP diphosphokinase, EC 2.7.6.5
   ATP + GDP -> AMP + H+ + Guanosine 3',5'-bis(diphosphate)  (cytosol)
   Genes: k141_119_107 or k141_97_30

86. Guanosine-3',5'-bis(diphosphate) 3'-diphosphatase, EC 3.1.7.2
   H2O + Guanosine 3',5'-bis(diphosphate) -> GDP + Diphosphate  (cytosol)
   Genes: k141_83_101 or k141_97_30

87. Glutathione oxidoreductase, EC 1.8.1.7
   Oxidized glutathione + H+ + NADPH <-> 2 Reduced glutathione + NADP+  (cytosol)
   Genes: k141_111_7 or k141_117_31

88. Glutathione hydralase (periplasmic), EC 3.4.19.13
   Reduced glutathione + H2O -> Cys Gly + L-Glutamate  (periplasm)

89. GTP cyclohydrolase I, EC 3.5.4.16
   GTP + H2O -> 2-Amino-4-hydroxy-6-(erythro-1,2,3-trihydroxypropyl)dihydropteridine triphosphate + Formate + H+  (cytosol)
   Genes: k141_46_97

90. Dihydroneopterin triphosphate pyrophosphatase, EC 3.6.1.67
   2-Amino-4-hydroxy-6-(erythro-1,2,3-trihydroxypropyl)dihydropteridine triphosphate + H2O -> Dihydroneopterin monophosphate + H+ + Diphosphate  (cytosol)
   Genes: k141_104_56 or k141_107_82 or k141_27_14 or k141_72_139

91. Dihydroneopterin monophosphate dephosphorylase, EC 3.6.1.-
   Dihydroneopterin monophosphate + H2O -> Dihydroneopterin + Phosphate  (cytosol)
   Genes: k141_107_82 or k141_27_14 or k141_72_139 or k141_96_44

92. Dihydroneopterin aldolase reversible, EC 4.1.2.25
   Dihydroneopterin <-> 6-hydroxymethyl dihydropterin + Glycolaldehyde  (cytosol)
   Genes: k141_109_3

93. 6-hydroxymethyl-dihydropterin pyrophosphokinase, EC 2.7.6.3
   6-hydroxymethyl dihydropterin + ATP -> 6-hydroxymethyl-dihydropterin pyrophosphate + AMP + H+  (cytosol)
   Genes: k141_85_53 or k141_94_55

94. GTP cyclohydrolase II (25drapp), EC 3.5.4.25
   GTP + 3 H2O -> 2,5-Diamino-6-(ribosylamino)-4-(3H)-pyrimidinone 5'-phosphate + Formate + 2 H+ + Diphosphate  (cytosol)
   Genes: k141_51_10

95. Diaminohydroxyphosphoribosylaminopryrimidine deaminase (25drapp), EC 3.5.4.26
   2,5-Diamino-6-(ribosylamino)-4-(3H)-pyrimidinone 5'-phosphate + H2O + H+ -> 5-Amino-6-(5'-phosphoribosylamino)uracil + Ammonium  (cytosol)
   Genes: k141_130_24

96. 5-amino-6-(5-phosphoribosylamino)uracil reductase, EC 1.1.1.193
   5-Amino-6-(5'-phosphoribosylamino)uracil + H+ + NADPH -> 5-Amino-6-(5'-phosphoribitylamino)uracil + NADP+  (cytosol)
   Genes: k141_130_24

97. Pyrimidine phosphatase, EC 3.1.3.-, 3.1.3.104
   5-Amino-6-(5'-phosphoribitylamino)uracil + H2O -> 4-(1-D-Ribitylamino)-5-aminouracil + Phosphate  (cytosol)
   Genes: k141_138_80 or (k141_126_84 and k141_81_10)

98. GTP diphosphokinase, EC 2.7.6.5
   ATP + GTP -> AMP + Guanosine 3'-diphosphate 5'-triphosphate + H+  (cytosol)
   Genes: k141_119_107 or k141_97_30

99. Guanosine 3'-diphosphate 5'-triphosphate 3'-diphosphatase, EC 3.1.7.2
   Guanosine 3'-diphosphate 5'-triphosphate + H2O -> GTP + Diphosphate  (cytosol)
   Genes: k141_83_101 or k141_97_30

100. Hydroxyethylthiazole kinase, EC 2.7.1.50
   4-Methyl-5-(2-hydroxyethyl)-thiazole + ATP -> 4-Methyl-5-(2-phosphoethyl)-thiazole + ADP + H+  (cytosol)
   Genes: k141_119_158 or k141_27_26

101. Hydroxymethylpyrimidine kinase (ATP), EC 2.7.1.49
   4-Amino-5-hydroxymethyl-2-methylpyrimidine + ATP -> 4-Amino-2-methyl-5-phosphomethylpyrimidine + ADP + H+  (cytosol)
   Genes: k141_96_32

102. Isochorismate synthase, EC 5.4.4.2
   Chorismate <-> Isochorismate  (cytosol)
   Genes: k141_114_20 or k141_114_21 or k141_96_10

103. Isochorismatase, EC 3.3.2.1
   H2O + Isochorismate -> 2,3-Dihydro-2,3-dihydroxybenzoate + Pyruvate  (cytosol)

104. Lipoate-ATP adenylate transferase, EC 2.7.7.63, 6.3.1.20
   ATP + Lipoate + H+ -> Lipoyl-AMP + Diphosphate  (cytosol)
   Genes: k141_32_28

105. Lipoyl-adenylate protein ligase
   Lipoyl-AMP -> AMP + Lipoate (protein bound)  (cytosol)
   Genes: k141_32_28

106. L threonine kinase, EC 2.7.1.177
   ATP + L-Threonine -> ADP + H+ + L-Threonine O-3-phosphate  (cytosol)
   Genes: k141_104_9

107. 3-methyl-2-oxobutanoate hydroxymethyltransferase, EC 2.1.2.11
   3-Methyl-2-oxobutanoate + H2O + 5,10-Methylenetetrahydrofolate -> 2-Dehydropantoate + 5,6,7,8-Tetrahydrofolate  (cytosol)
   Genes: k141_119_109

108. 2-dehydropantoate 2-reductase, EC 1.1.1.169
   2-Dehydropantoate + H+ + NADPH -> NADP+ + (R)-Pantoate  (cytosol)
   Genes: k141_135_46

109. NAD diphosphatase, EC 3.6.1.22, 3.6.1.9
   H2O + NAD+ -> AMP + 2 H+ + NMN  (cytosol)
   Genes: k141_117_33 or k141_118_31 or k141_96_350

110. Nicotinamide-nucleotide adenylyltransferase, EC 2.7.7.1, 2.7.7.18
   ATP + H+ + NMN -> NAD+ + Diphosphate  (cytosol)
   Genes: k141_52_128

111. Nicotinamide-nucleotide amidase, EC 3.5.1.42
   H2O + NMN -> Ammonium + Nicotinate D-ribonucleotide  (cytosol)
   Genes: k141_96_375

112. NAD kinase, EC 2.7.1.23
   ATP + NAD+ -> ADP + H+ + NADP+  (cytosol)
   Genes: k141_46_83

113. NAD synthase (nh3), EC 6.3.1.5, 6.3.5.1
   ATP + Deamino-NAD+ + Ammonium -> AMP + H+ + NAD+ + Diphosphate  (cytosol)
   Genes: k141_99_59

114. Nicotinic acid mononucleotide pyrophosphorylase, EC 6.3.4.21
   ATP + H2O + Nicotinate + 5-Phospho-alpha-D-ribose 1-diphosphate -> ADP + Nicotinate D-ribonucleotide + Phosphate + Diphosphate  (cytosol)
   Genes: k141_80_21

115. Ribosylnicotinamide kinase, EC 2.7.1.22
   ATP + N Ribosylnicotinamide -> ADP + H+ + NMN  (cytosol)

116. Tyrosine lyase, EC 4.1.99.19
   S-Adenosyl-L-methionine + NADPH + L-Tyrosine -> P-Cresol + 5'-Deoxyadenosine + Dehydroglycine + H+ + L-Methionine + NADP+  (cytosol)
   Genes: k141_119_159

117. Uroporphyrinogen-III synthase, EC 4.2.1.75
   Hydroxymethylbilane -> H2O + Uroporphyrinogen III  (cytosol)

118. Uroporphyrinogen methyltransferase, EC 2.1.1.107
   2 S-Adenosyl-L-methionine + Uroporphyrinogen III -> 2 S-Adenosyl-L-homocysteine + Dihydrosirohydrochlorin + H+  (cytosol)
   Genes: k141_35_87

119. Sirohydrochlorin dehydrogenase (NAD), EC 1.3.1.76
   Dihydrosirohydrochlorin + NAD+ -> H+ + NADH + Sirohydrochlorin  (cytosol)
   Genes: k141_35_87

120. Sirohydrochlorin ferrochelatase, EC 4.99.1.4
   Fe2+ + Sirohydrochlorin -> 3 H+ + Siroheme  (cytosol)
   Genes: k141_35_87

121. Uroporphyrinogen decarboxylase (uroporphyrinogen III), EC 4.1.1.37
   4 H+ + Uroporphyrinogen III -> 4 CO2 + Coproporphyrinogen III  (cytosol)

122. Coproporphyrinogen oxidase (O2 required), EC 1.3.3.3
   Coproporphyrinogen III + 2 H+ + O2 -> 2 CO2 + 2 H2O + Protoporphyrinogen IX  (cytosol)
   Genes: k141_110_12

123. Protoporphyrinogen oxidase (aerobic), EC 1.3.3.4
   1.5 O2 + Protoporphyrinogen IX -> 3 H2O + Protoporphyrin  (cytosol)
   Genes: k141_130_23

124. Ferrochelatase, EC 4.99.1.1
   Fe2+ + Protoporphyrin -> 2 H+ + Protoheme  (cytosol)
   Genes: k141_72_54

125. Oxygen Independent coproporphyrinogen-III oxidase, EC 1.3.98.3, 1.3.99.22
   2 S-Adenosyl-L-methionine + Coproporphyrinogen III -> 2 CO2 + 2 5'-Deoxyadenosine + 2 L-Methionine + Protoporphyrinogen IX  (cytosol)
   Genes: k141_110_12

Subsystem: Cofactor and Prosthetic Group Biosynthesis